Ascorbate and aldarate metabolism in Succinatimonas hippei (metagenomic species pangenome msp_1276)
Subsystem of Gut microbiome atlas model msp_1276, a genome-scale metabolic model of Succinatimonas hippei (metagenomic species pangenome msp_1276). It holds 4 reactions.
The model file names no subsystems; reactions are grouped by the subsystem or pathway that their identifiers have in BiGG, VMH, KEGG or MetaCyc, so a group may be only a fragment of its pathway.

1. 5-Dehydro-4-deoxy-D-glucarate tartronate-semialdehyde-lyase, EC 4.1.2.20
   5-Dehydro-4-deoxy-D-glucarate <-> Pyruvate + Tartronate semialdehyde  (cytosol)

2. rxn02346, EC 4.1.2.20
   Pyruvate + Tartronate semialdehyde <-> 2-Dehydro-3-deoxy-D-glucarate  (cytosol)

3. D-Glucuronolactone:NAD+ oxidoreductase, EC 1.2.1.3
   2 H2O + NAD + Glucurone -> NADH + 3 H+ + D-Glucarate  (cytosol)

4. rxn07489, EC 3.1.3.-
   H2O + L-Galactose 1-phosphate -> Phosphate + H+ + L-Galactose  (cytosol)